UDP-N-acetyl-D-glucosamine biosynthesis II in an organism or community that the file does not name
Subsystem of Generated by homology with MetaCyc database (JunGeng/Microbiota-D3), a genome-scale metabolic model of an organism or community that the file does not name. It holds 4 reactions and 9 genes.

reaction | equation | compartment | EC | gene rule | PMID
glucokinase;alpha-D-glucopyranose 6-kinase;ATP:D-glucose 6-phosphotransferase;hexokinase | ATP + D-Glucose => ADP + D-glucose-6-phosphate + H+ | system | 2.7.1.1, 2.7.1.2 | WP_003528183.1 or WP_003528579.1 or WP_003531626.1 or WP_003532771.1 or WP_081446289.1 | -
phosphohexose isomerase;phosphoglucose isomerase;glucose-6-phosphate isomerase;Glucose-6-phosphate isomerase;glucose 6-phosphate isomerase | D-glucose-6-phosphate <=> beta-D-fructofuranose 6-phosphate | system | 5.3.1.9 | WP_003527985.1 | -
glutamine:fructose-6-phosphate amidotransferase;D-glucosamine-6-phosphate synthase;glutaminemdashfructose-6-phosphate transaminase;glucosamine:fructose-6-phosphate aminotransferase;L-glutaminemdashD-fructose-6-phosphate aminotransferase;glucosamine-fructose-6-phosphate aminotransferase | beta-D-fructofuranose 6-phosphate + L-glutamine <=> D-Glucosamine phosphate + L-glutamate | system | 2.6.1.16 | WP_003532957.1 or WP_049928941.1 | -
UDP-N-acetylglucosamine pyrophosphorylase;N-acetylglucosamine-1-phosphate uridylyltransferase;N-acetylglucosamine-1-phosphate uridyltransferase;UDP-N-acetylglucosamine diphosphorylase | N-acetyl-alpha-D-glucosamine 1-phosphate + H+ + UTP => diphosphate + UDP-N-acetyl-alpha-D-glucosamine | system | 2.7.7.23 | WP_004465491.1 | -

Genes: WP_003532957.1, WP_049928941.1, WP_003528183.1, WP_003528579.1, WP_003531626.1, WP_003532771.1, WP_081446289.1, WP_003527985.1, WP_004465491.1